Path2Models BMID000000140443: Biosynthesis of ansamycins
Organism: Streptococcus pneumoniae serotype 4 (strain ATCC BAA-334 / TIGR4)
1 reaction and 4 genes.
The model assigns no subsystems; reactions are grouped by the KEGG pathway of their KEGG reaction, so a group may be only a fragment of its pathway. Arrows are two-way because the pipeline did not curate directions.

1. sedoheptulose-7-phosphate:D-glyceraldehyde-3-phosphate glycolaldehydetransferase (MNXR60191_i), EC 2.2.1.-, 2.2.1.1
   sedoheptulose 7-phosphate(2-) + 1-deoxy-1-imino-D-erythrose 4-phosphate ⇌ 3-amino-3-deoxy-D-fructose 6-phosphate + D-ribose 5-phosphate  (intracellular)
   Genes: SP_1615 or SP_2030 or SP_2127 or SP_2128

Genes: SP_1615, SP_2030, SP_2127, SP_2128